# Pentose and glucuronate interconversions - Klebsiella pneumoniae JM45
KEGG pathway kpj00040
Organism: Klebsiella pneumoniae JM45 (Prokaryotes > Bacteria > Enterobacteria > Klebsiella)
Projected from a reference pathway through KEGG orthologs, so not all of it need apply to this organism.
Class: Metabolism > Carbohydrate metabolism

Glucuronate degradation, glucuronate => pyruvate + glyceraldehyde-3P (module M00061, complete in this genome):
1) D-Glucuronate <=> D-Fructuronate (R01482, EC 5.3.1.12). Catalysed by glucuronate isomerase: N559_0651.
2) D-Fructuronate <=> D-Mannonate. D-Mannonate + NAD+ <=> D-Fructuronate + NADH + H+ (R02454, EC 1.1.1.57). Catalysed by fructuronate reductase: N559_2736.
3) D-Mannonate <=> 2-Dehydro-3-deoxy-D-gluconate. D-Mannonate <=> 2-Dehydro-3-deoxy-D-gluconate + H2O (R05606, EC 4.2.1.8). Catalysed by mannonate dehydratase: N559_1649.
4) 2-Dehydro-3-deoxy-D-gluconate <=> 2-Dehydro-3-deoxy-6-phospho-D-gluconate. ATP + 2-Dehydro-3-deoxy-D-gluconate <=> ADP + 2-Dehydro-3-deoxy-6-phospho-D-gluconate (R01541, EC 2.7.1.45). Catalysed by 2-dehydro-3-deoxygluconokinase: N559_0237, N559_0277.
5) 2-Dehydro-3-deoxy-6-phospho-D-gluconate <=> Pyruvate + D-Glyceraldehyde 3-phosphate. 2-Dehydro-3-deoxy-6-phospho-D-gluconate <=> D-Glyceraldehyde 3-phosphate + Pyruvate (R05605, EC 4.1.2.14). Catalysed by 2-dehydro-3-deoxyphosphogluconate aldolase / (4S)-4-hydroxy-2-oxoglutarate aldolase: N559_1895.

Galacturonate degradation, bacteria, galacturonate => pyruvate + glyceraldehyde-3P (module M00631, complete in this genome):
1) D-Galacturonate <=> D-Tagaturonate (R01983, EC 5.3.1.12). Catalysed by glucuronate isomerase: N559_0651.
2) D-Tagaturonate => D-Altronate. D-Altronate + NAD+ <=> D-Tagaturonate + NADH + H+ (R02555, EC 1.1.1.58). Catalysed by tagaturonate reductase: N559_2670, N559_4489.
3) D-Altronate => 2-Dehydro-3-deoxy-D-gluconate. D-Altronate <=> 2-Dehydro-3-deoxy-D-gluconate + H2O (R01540, EC 4.2.1.7). Catalysed by altronate hydrolase: N559_0652.
4) 2-Dehydro-3-deoxy-D-gluconate <=> 2-Dehydro-3-deoxy-6-phospho-D-gluconate. Reaction R01541 (N559_0237, N559_0277), as in step 4 of module M00061.
5) 2-Dehydro-3-deoxy-6-phospho-D-gluconate <=> Pyruvate + D-Glyceraldehyde 3-phosphate. Reaction R05605 (N559_1895), as in step 5 of module M00061.

Further reactions:
UDP-glucose <=> UDP-glucuronate. UDP-glucose + H2O + 2 NAD+ <=> UDP-glucuronate + 2 NADH + 2 H+ (R00286, EC 1.1.1.22). Catalysed by UDPglucose 6-dehydrogenase: N559_1764.
Xylitol <=> D-Xylulose. Xylitol + NAD+ <=> D-Xylulose + NADH + H+ (R01896, EC 1.1.1.14). Catalysed by L-iditol 2-dehydrogenase: N559_3088.
D-Xylulose <=> D-Xylulose 5-phosphate. ATP + D-Xylulose <=> ADP + D-Xylulose 5-phosphate (R01639, EC 2.7.1.17). Catalysed by xylulokinase: N559_0221, N559_1717.
Pectin => Pectate. Pectin + n H2O <=> n Methanol + Pectate (R02362, EC 3.1.1.11). Catalysed by pectinesterase: N559_3545.
D-Glucose 1-phosphate => UDP-glucose. UTP + D-Glucose 1-phosphate <=> Diphosphate + UDP-glucose (R00289, EC 2.7.7.9). Catalysed by UTP--glucose-1-phosphate uridylyltransferase: N559_1747, N559_2076.
L-Gulonate <=> D-Fructuronate. L-Gulonate + NAD+ <=> D-Fructuronate + NADH + H+ (R10848, EC 1.1.1.380). Catalysed by L-gulonate 5-dehydrogenase: N559_0543.
3-Dehydro-L-gulonate => 3-Dehydro-L-gulonate 6-phosphate. 3-Dehydro-L-gulonate + ATP <=> 3-Dehydro-L-gulonate 6-phosphate + ADP (R07127, EC 2.7.1.53). Catalysed by L-xylulokinase: N559_4156.
3-Dehydro-L-gulonate 6-phosphate => L-Xylulose 5-phosphate. 3-Dehydro-L-gulonate 6-phosphate + H+ <=> L-Xylulose 5-phosphate + CO2 (R07125, EC 4.1.1.85). Catalysed by 3-dehydro-L-gulonate-6-phosphate decarboxylase: N559_4705.
L-Xylulose <=> L-Xylulose 5-phosphate. ATP + L-Xylulose <=> ADP + L-Xylulose 5-phosphate (R01901, EC 2.7.1.53). Catalysed by L-xylulokinase: N559_4156.
L-Xylulose <=> L-Xylulose 1-phosphate. ATP + L-Xylulose <=> ADP + L-Xylulose 1-phosphate (R01902, EC 2.7.1.5). Catalysed by rhamnulokinase: N559_5066.
L-Xylulose 1-phosphate <=> Glycerone phosphate + Glycolaldehyde (R01785, EC 4.1.2.19). Catalysed by rhamnulose-1-phosphate aldolase: N559_5068.
D-Xylose <=> D-Xylulose (R01432, EC 5.3.1.5). Catalysed by xylose isomerase: N559_0220, N559_4578.
4-(4-Deoxy-alpha-D-gluc-4-enuronosyl)-D-galacturonate => 5-Dehydro-4-deoxy-D-glucuronate. 4-(4-Deoxy-alpha-D-gluc-4-enuronosyl)-D-galacturonate <=> 2 5-Dehydro-4-deoxy-D-glucuronate (R04382, EC 4.2.2.6). Catalysed by oligogalacturonide lyase: N559_0970.
Digalacturonate => 4-Deoxy-L-threo-hex-4-enopyranuronate. Digalacturonate <=> 4-Deoxy-L-threo-hex-4-enopyranuronate + D-Galacturonate (R13198, EC 4.2.2.6). Catalysed by oligogalacturonide lyase: N559_0970.
4-Deoxy-L-threo-hex-4-enopyranuronate <=> 5-Dehydro-4-deoxy-D-glucuronate (R13196, EC 4.2.99.25). Catalysed by unsaturated pyranuronate lyase: N559_0982.
2-Dehydro-3-deoxy-D-gluconate <=> (4S)-4,6-Dihydroxy-2,5-dioxohexanoate. 2-Dehydro-3-deoxy-D-gluconate + NAD+ <=> (4S)-4,6-Dihydroxy-2,5-dioxohexanoate + NADH + H+ (R01542, EC 1.1.1.127). Catalysed by 2-dehydro-3-deoxy-D-gluconate 5-dehydrogenase: N559_0971, N559_3040.
D-Ribulose 5-phosphate <=> D-Xylulose 5-phosphate (R01529, EC 5.1.3.1). Catalysed by ribulose-phosphate 3-epimerase: N559_0397.
D-Ribulose <=> D-Ribulose 5-phosphate. ATP + D-Ribulose <=> ADP + D-Ribulose 5-phosphate (R01526, EC 2.7.1.16, 2.7.1.47). Catalysed by L-ribulokinase: N559_4369; D-ribulokinase: N559_1712.
D-Ribulose => D-Ribulose 1-phosphate. ATP + D-Ribulose <=> ADP + D-Ribulose 1-phosphate (R12695, EC 2.7.1.51). Catalysed by L-fuculokinase: N559_1071.
D-Ribulose 1-phosphate <=> Glycerone phosphate + Glycolaldehyde (R12696, EC 4.1.2.17). Catalysed by L-fuculose-phosphate aldolase: N559_1076.
L-Arabinose <=> L-Ribulose (R01761, EC 5.3.1.4). Catalysed by L-arabinose isomerase: N559_4370.
L-Ribulose <=> L-Ribulose 5-phosphate. ATP + L-Ribulose <=> ADP + L-Ribulose 5-phosphate (R02439, EC 2.7.1.16). Catalysed by L-ribulokinase: N559_4369.
L-Ribulose 5-phosphate <=> L-Xylulose 5-phosphate (R03244, EC 5.1.3.22). Catalysed by L-ribulose-5-phosphate 3-epimerase: N559_4704.
L-Ribulose 5-phosphate <=> D-Xylulose 5-phosphate (R05850, EC 5.1.3.4). Catalysed by L-ribulose-5-phosphate 4-epimerase: N559_4703.
Ribitol <=> D-Ribulose. Ribitol + NAD+ <=> D-Ribulose + NADH + H+ (R01895, EC 1.1.1.56). Catalysed by ribitol 2-dehydrogenase: N559_1713.
D-Arabitol <=> D-Xylulose. D-Arabitol + NAD+ <=> D-Xylulose + NADH + H+ (R05604, EC 1.1.1.11). Catalysed by D-arabinitol 4-dehydrogenase: N559_1716.

Modules complete in this genome:
Glucuronate degradation, glucuronate => pyruvate + glyceraldehyde-3P (M00061)
Galacturonate degradation, bacteria, galacturonate => pyruvate + glyceraldehyde-3P (M00631)
